AGORA2 Escherichia coli 2872000: Butanoate metabolism
Organism: Escherichia coli 2872000
10 reactions and 11 genes.

- (S)-3-hydroxybutanoyl-CoA(4-) ⇌ (R)-3-hydroxybutanoyl-CoA(4-) in the cytosol. (S)-3-Hydroxybutanoyl-coa[c] 3-epimerase (EC 5.1.2.3), encoded by (EC2872000_RS13875 or EC2872000_RS22335) or (EC2872000_RS22335 or EC2872000_RS13875).
- Acetoacetyl-CoA + Acetate ⇌ Acetoacetate + Acetyl-CoA in the cytosol. Acetyl-CoA:acetoacetyl-CoA transferase, reversible (EC 2.8.3.8), encoded by (EC2872000_RS13215 or EC2872000_RS09940) and (EC2872000_RS13210 or EC2872000_RS09940).
- (R)-3-hydroxybutyrate + NAD+ ⇌ Acetoacetate + H+ + NADH in the cytosol. (R)-3-Hydroxybutanoate:NAD+ oxidoreductase (EC 1.1.1.30), encoded by EC2872000_RS15965.
- Acetate + Butanoyl-CoA ⇌ Acetyl-CoA + Butyrate in the cytosol. Acetyl-CoA:butyrate-CoA transferase, reversible (EC 2.8.3.8), encoded by (EC2872000_RS13210 or EC2872000_RS09940) and (EC2872000_RS09940 or EC2872000_RS13215).
- FAD + glutaryl-CoA(5-) + H+ → crotonoyl-CoA(4-) + CO2 + FADH2 in the cytosol. glutaryl-CoA dehydrogenase (EC 1.3.8.6), no gene assigned.
- crotonoyl-CoA(4-) + H+ + NADH ⇌ Butanoyl-CoA + NAD+ in the cytosol. acyl-CoA dehydrogenase (butanoyl-CoA) (EC 1.3.8.1), encoded by EC2872000_RS01310.
- Butanoyl-CoA + FAD → crotonoyl-CoA(4-) + FADH2 in the cytosol. acyl-CoA dehydrogenase (butanoyl-CoA), encoded by WP_001705622.1.
- D-Malate + NAD+ → CO2 + NADH + Pyruvate in the cytosol. malate decarboxylating oxidoreductase (decarboxylating) (EC 1.1.1.83), encoded by EC2872000_RS10600 and EC2872000_RS10600.
- H2O + NAD+ + Succinic semialdehyde ⇌ 2 H+ + NADH + Succinate in the cytosol. succinate-semialdehyde dehydrogenase (NAD), reversible (EC 1.2.1.16, 1.2.1.24), encoded by EC2872000_RS08980.
- H2O + NADP+ + Succinic semialdehyde ⇌ 2 H+ + NADPH + Succinate in the cytosol. succinate-semialdehyde dehydrogenase (NADP), reversible (EC 1.2.1.16), encoded by EC2872000_RS15580.